SRR9221928.asm1 (Gibbons-Lab/2021_microbiome_course_data): genome-scale metabolic model of an organism or community that the file does not name
File SRR9221928.asm1.xml.gz in the GitHub repository Gibbons-Lab/2021_microbiome_course_data.
Description: This model was built with CarveMe version 1.5.1

The model has 2543 reactions, 1535 metabolites and 755 genes. Metabolites by compartment: cytosol 1028, periplasm 259, extracellular space 248.
The model file names no subsystems; reactions are grouped by the subsystem or pathway that their identifiers have in BiGG, VMH, KEGG or MetaCyc, so a group may be only a fragment of its pathway.

Subsystems (reactions, genes):
- Exchange and demand reactions: 242, 0
- Transport, Inner Membrane: 209, 81
- Transport: 142, 88
- Alternate Carbon Metabolism: 128, 112
- Cofactor and Prosthetic Group Biosynthesis: 127, 108
- Nucleotide Salvage Pathway: 109, 57
- Glycerophospholipid metabolism: 101, 12
- Transport, Outer Membrane Porin: 81, 7
- PHAs Metabolism: 72, 2
- Inorganic Ion Transport and Metabolism: 57, 52
- Reactions with no subsystem: 47, 32
- Transport, extracellular: 47, 29
- Transport, Outer Membrane: 46, 11
- Fatty Acid Metabolism: 44, 12
- Cell Envelope Biosynthesis: 43, 31
- Arginine and proline metabolism: 37, 27
- Amino Acid Metabolism: 34, 24
- Nucleotide Metabolism: 31, 12
- Oxidative Phosphorylation: 31, 31
- Glycolysis / Gluconeogenesis: 30, 49
- Murein Recycling: 29, 14
- Membrane Lipid Metabolism: 28, 16
- Purine and Pyrimidine Biosynthesis: 28, 33
- Methionine Metabolism: 27, 18
- Valine, leucine, and isoleucine metabolism: 21, 21
- Histidine metabolism: 21, 16
- Pyruvate metabolism: 21, 30
- Pyrimidine metabolism: 21, 7
- Amino acids and related molecules: 20, 14
- Cofactor and Prosthetic Group Metabolism: 20, 21
- Tyrosine, Tryptophan, and Phenylalanine Metabolism: 20, 26
- Butanoate metabolism: 18, 16
- Folate Metabolism: 18, 20
- Nitrogen metabolism: 17, 12
- Transport, solvent extrusion: 17, 7
- Threonine and Lysine Metabolism: 17, 25
- Cysteine Metabolism: 16, 25
- Murein Biosynthesis: 16, 10
- Citric Acid Cycle: 16, 19
- Pentose phosphate pathway: 15, 16
- Lipid Metabolism: 12, 7
- Glycine and Serine Metabolism: 12, 20
- ATP-driven transport: 11, 9
- Iron uptake and metabolism: 11, 9
- Starch and sucrose metabolism: 11, 7
- Xenobiotic tolerance: 11, 3
- Carbohydrates and related molecules: 10, 5
- Purine metabolism: 9, 6
- Alanine and Aspartate Metabolism: 9, 16
- Valine, leucine and isoleucine degradation: 9, 10
- Nucleotides and nucleic acids: 8, 4
- Fructose and mannose metabolism: 8, 9
- Glycine, serine and threonine metabolism: 8, 11
- Glutamate metabolism: 8, 15
- Metabolite Repair: 8, 2
- Alternate Carbon, Levulinate Metabolism: 7, 2
- Carbohydrate Metabolism: 7, 4
- Methylglyoxal Metabolism: 7, 11
- Nucleotides: 7, 6
- Fatty acid activation: 7, 8
- Central Metabolism: 7, 10
- Transport, ABC system: 6, 6
- Lysine biosynthesis: 6, 4
- Secondary transporters: 6, 5
- Energy Production and Conversion: 6, 5
- Fatty Acid Degradation: 6, 9
- Selenoamino acid metabolism: 6, 6
- Vitamins and Cofactor Biosynthesis: 6, 3
- Redox Metabolism: 6, 6
- Aromatic Compound degradation: 6, 5
- Alternate Carbon and Nitrogen source, Amines and Polyamines Metabolism: 6, 2
- Galactose metabolism: 6, 5
- Folate biosynthesis: 6, 3
- Polyprenyl Metabolism: 6, 3
- NAD Metabolism: 6, 6
- Aromatic Compounds Degradation, B Ketoadipate pathway: 5, 1
- Lipids: 5, 6
- Propanoate metabolism: 5, 7
- Transport of unknown mechanism: 5, 0
- TCA cycle: 5, 10
- Stickland Reaction: 5, 3
- Anaplerotic Reactions: 5, 5
- Sulfur metabolism: 4, 3
- Alginate biosynthesis: 4, 2
- Phenylalanine, tyrosine and tryptophan biosynthesis: 4, 4
- Heavy Metal Tolerance: 4, 3
- Energy Metabolism: 4, 8
- Glyoxylate and dicarboxylate metabolism: 4, 6
- Pyrimidine catabolism: 4, 3
- Sterol Biosynthesis: 4, 1
- Fatty acid synthesis: 4, 7
- Xylan Metabolism: 4, 2
- Pentose and glucuronate interconversions: 3, 4
- Amino acid metabolism: Valine, Leucine and Isoleucine biosynthesis: 3, 3
- Riboflavin metabolism: 3, 5
- Glycerolipid metabolism: 3, 7
- Vitamin B12 and protoheme metabolism: 3, 2
- Other Amino Acid Metabolism: 3, 2
- Membrane bioenergetics: 3, 5
- Terpenoid backbone biosynthesis: 3, 3
- Glyoxylate Metabolism: 3, 3
- Respiratory chain: 3, 5
- Mannan Metabolism: 3, 1
- Inositol phosphate metabolism: 3, 2
- Vitamin B6 metabolism: 3, 2
- Glycolysis: 2, 2
- Pantothenate and CoA biosynthesis: 2, 2
- Ubiquinone and other terpenoid-quinone biosynthesis: 2, 2
- Benzoate degradation: 2, 0
- aminophosphonate metabolism: 2, 2
- Phosphonate and phosphinate metabolism: 2, 2
- Coenzymes and prosthetic groups: 2, 2
- Purine metabolism (De novo): 2, 2
- Tryptophan metabolism: 2, 5
- beta-Alanine metabolism: 2, 4
- Nicotinate and nicotinamide metabolism: 2, 1
- ROS Detoxification: 2, 2
- One carbon pool by folate: 2, 3
- Oxidoreduction of electron transfer metabolites: 2, 4
- Lysine metabolism: 2, 1
- Glucan Metabolism: 2, 3
- Nitrite metabolism: 2, 2
- Cell Wall/Membrane/Envelope Metabolism: 2, 2
- Biomass and maintenance functions: 2, 2
- Gluconeogenesis: 2, 2
- Inorganic polyphosphates metabolism: 2, 1
- Aminosugar metabolism: 2, 5
- 1 2 Propanediol Catabolism: 1, 0
- Alternate Carbon: 1, 1
- Urea cycle and metabolism of amino groups: 1, 2
- Cofactor and Prosthetic Group Biosynthesis, Thiamine Metabolism: 1, 0
- PHB byosynthesis: 1, 1
- Alternate Carbon, Butanediol Metabolism: 1, 2
- Pyruvate Met: 1, 1
- Vitamins & Cofactor Biosynthesis: 1, 1
- Thiamine metabolism: 1, 1
- Amino acid metabolism: Cysteine and Methionine metabolism: 1, 2
- IMP Biosynthesis: 1, 1
- Ubiquinone Biosynthesis: 1, 1
- Urea cycle/amino group metabolism: 1, 1
- ARG transport: 1, 1
- Alanine, aspartate and glutamate metabolism: 1, 1
- Cell Envelope Biosynthesis, Cellulose Metabolism: 1, 1
- Alternate Carbon and Nitrogen source, Nucleotide Metabolism: 1, 0
- Alternate Carbon and Nitrogen source, D Amino acids Metabolism: 1, 0
- Alternate Carbon and Nitrogen source, Ectoine Metabolism: 1, 1
- Pyrimidine Biosynthesis: 1, 1
- Alternate Carbon, Ascorbate and Aldarate Metabolism: 1, 1
- Methionine Salvage: 1, 0
- Methane metabolism: 1, 3
- Phosphate and sulfur: 1, 0
- Photosynthesis: 1, 1
- Cholesterol metabolism: 1, 3
- Lysine degradation: 1, 0
- Photorespiration/Glyoxylate Degredation: 1, 1
- Calvin cycle/Pentose phosphate pathway: 1, 1
- Glutathione metabolism: 1, 1
- Hydrogen production: 1, 3
- Teichoic acid biosynthesis: 1, 1
- Sulfite metabolism: 1, 0
- Citrate cycle (TCA cycle): 1, 1
- Fatty acid elongation: 1, 5
- Laminarine Metabolism: 1, 2
- Membrane Metabolism: 1, 2
- Cofactor and Prosthetic Group Biosynthesis, Terpenoid backbone biosynthesis: 1, 1
- Cofactor biosynthesis: Folate biosynthesis: 1, 1
- Other: 1, 0
- Porphyrin and chlorophyll metabolism: 1, 1
- Phenylalanine metabolism: 1, 0
- CoA Biosynthesis: 1, 1
- Translation: 1, 2
- Pyridoxine Metabolism: 1, 1
- Raffinose Metabolism: 1, 1
- Glycogen and sucrose metabolism: 1, 1
- FUM transport: 1, 1
- PEP-dependent transporter: 1, 1
- Channel-type facilitator: 1, 4

Biomass reaction Biomass reaction: 0.000223 10-Formyltetrahydrofolate + 0.513689 L-Alanine + 0.000223 S-Adenosyl-L-methionine + 0.295792 L-Arginine + 0.241055 L-Asparagine + 0.241055 L-Aspartate + 54.1248 ATP + 0.005205 Calcium + 0.005205 Chloride + 0.000576 Coenzyme A + 0.0001 Co2+ + 0.133508 CTP + 0.000709 Copper + 0.09158 L-Cysteine + 0.026166 DATP + 0.027017 DCTP + 0.027017 DGTP + 0.026166 DTTP + 0.000223 Flavin adenine dinucleotide oxidized + 0.006715 Fe2+ + 0.007808 Iron (Fe3+) + 0.26316 L-Glutamine + 0.26316 L-Glutamate + 0.612638 Glycine + 0.215096 GTP + 48.6015 H2O + 0.094738 L-Histidine + 0.290529 L-Isoleucine + 0.195193 Potassium + 0.450531 L-Leucine + 0.343161 L-Lysine + 0.153686 L-Methionine + 0.008675 Magnesium + 0.000223 5,10-Methylenetetrahydrofolate + 0.000691 Manganese + 0.0001 Menaquinol 8 + 0.001831 Nicotinamide adenine dinucleotide + 0.000447 Nicotinamide adenine dinucleotide phosphate + 0.185265 L-Phenylalanine + 0.221055 L-Proline + 0.000223 Pyridoxal 5'-phosphate + 0.000223 Riboflavin C17H20N4O6 + 0.215792 L-Serine + 0.004338 Sulfate + 0.000223 5,6,7,8-Tetrahydrofolate + 0.000223 Thiamine diphosphate + 0.253687 L-Threonine + 0.056843 L-Tryptophan + 0.137896 L-Tyrosine + 0.1 Undecaprenyl-diphospho-N-acetylmuramoyl-(N-acetylglucosamine)-L-ala-D-glu-meso-2,6-diaminopimeloyl-D-ala-D-ala + 0.144104 UTP + 0.423162 L-Valine + 0.000341 Zinc => 53.95 ADP + 53.95 H+ + 53.9457 Phosphate + 0.773903 Diphosphate